Nucleotide interconversion in Bacteroides thetaiotaomicron VPI-5482
Subsystem of BTH_iAH991_w_gprs_copy (wbryant/incognito), a genome-scale metabolic model of Bacteroides thetaiotaomicron VPI-5482. It holds 7 reactions and 6 genes.
The model file names no subsystems; reactions are grouped by the subsystem or pathway that their identifiers have in BiGG, VMH, KEGG or MetaCyc, so a group may be only a fragment of its pathway.

1. 2,3-Cyclic UMP 3-nucleotidohydrolase (23PDE2)
   H2O + 2',3'-Cyclic UMP -> H+ + 3'-UMP  (cytoplasm)
   Genes: BT_1236

2. 2,3-Cyclic CMP 3-nucleotidohydrolase (23PDE4)
   H2O + 2',3'-Cyclic CMP -> H+ + 3'-cmp  (cytoplasm)
   Genes: BT_1236

3. 2,3-Cyclic AMP 3-nucleotidohydrolase (23PDE7)
   H2O + 2',3'-Cyclic AMP -> H+ + 3'-AMP  (cytoplasm)
   Genes: BT_1236

4. 2,3-Cyclic GMP 3-nucleotidohydrolase (23PDE9)
   H2O + 2',3'-Cyclic GMP -> H+ + 3'-GMP  (cytoplasm)
   Genes: BT_1236

5. ITPcytidine 5-phosphotransferase (CYTDK3)
   Cytidine + ITP -> H+ + CMP + IDP  (cytoplasm)
   Genes: BT_2060 or BT_2093

6. UTPcytidine 5-phosphotransferase (CYTDK4)
   UTP + Cytidine -> H+ + CMP + UDP  (cytoplasm)
   Genes: BT_0184 or BT_2527

7. uridylate kinase (UMP) (URIDK1)
   ATP(4-) + UMP -> ADP + UDP  (cytoplasm)
   Genes: BT_2242

Genes: BT_1236, BT_2060, BT_2093, BT_0184, BT_2527, BT_2242